Path2Models BMID000000142603: Glyoxylate and dicarboxylate metabolism
Organism: Cyanobium gracile (strain ATCC 27147 / PCC 6307)
20 reactions and 25 genes.
The model assigns no subsystems; reactions are grouped by the KEGG pathway of their KEGG reaction, so a group may be only a fragment of its pathway. Arrows are two-way because the pipeline did not curate directions.

reaction | equation | compartment | EC | gene rule | PMID
isocitrate hydro-lyase (cis-aconitate-forming) | H2O + cis-aconitate(3-) <=> isocitrate(3-) | intracellular | 4.2.1.3 | Cyagr_2426 | -
citrate hydro-lyase (cis-aconitate-forming) | H2O + cis-aconitate(3-) <=> citrate | intracellular | 4.2.1.3, 4.2.1.4 | Cyagr_2426 | -
acetyl-CoA:oxaloacetate C-acetyltransferase (thioester-hydrolysing) | H2O + acetyl-CoA(4-) + oxaloacetate <=> H(+) + CoA + citrate | intracellular | 2.3.3.1, 2.3.3.3, 4.1.3.7 | Cyagr_2872 | -
L-Glutamate:ammonia ligase (ADP-forming) | H(+) + L-glutamine zwitterion + ADP + phosphate <=> NH4(+) + ATP + L-glutamate | intracellular | 6.3.1.2 | Cyagr_0475 or Cyagr_0996 or Cyagr_1005 or Cyagr_1013 or Cyagr_1554 | -
Glycine:2-oxoglutarate aminotransferase | 2-oxoglutarate + glycine <=> glyoxylate + L-glutamate | intracellular | 2.6.1.4, 2.6.1.44 | Cyagr_0477 | -
L-Serine:glyoxylate aminotransferase | L-serine + glyoxylate <=> glycine + 3-hydroxypyruvate | intracellular | 2.6.1.45 | Cyagr_0477 or Cyagr_2074 | -
5,10-Methylenetetrahydrofolate:glycine hydroxymethyltransferase | (6R)-5,10-methylenetetrahydrofolate + H2O + glycine <=> L-serine + (6S)-5,6,7,8-tetrahydrofolate | intracellular | 2.1.2.1 | Cyagr_2074 or Cyagr_2523 | -
10-Formyltetrahydrofolate amidohydrolase | H2O + 10-formyltetrahydrofolate(2-) <=> H(+) + formate + (6S)-5,6,7,8-tetrahydrofolate | intracellular | 3.5.1.10 | Cyagr_2418 | -
N-Formyl-L-aspartate amidohydrolase | H2O + N-formyl-L-aspartate(2-) <=> formate + L-aspartate(1-) | intracellular | 3.5.1.15, 3.5.1.8 | Cyagr_1453 | -
Formamide amidohydrolase | formamide + H2O <=> NH4(+) + formate | intracellular | 3.5.1.49 | Cyagr_2535 | -
glycine synthase | glycine + (6S)-5,6,7,8-tetrahydrofolate + NAD(+) <=> NADH(2-) + CO(2) + NH4(+) + (6R)-5,10-methylenetetrahydrofolate | intracellular | 1.4.4.2, 1.8.1.4, 2.1.2.10 | Cyagr_2713 or Cyagr_2523 | -
Glycolate:NAD+ oxidoreductase | H(+) + NADH(2-) + glyoxylate <=> glycolate + NAD(+) | intracellular | 1.1.1.26, 1.1.1.29, 1.1.1.79 | Cyagr_2161 or Cyagr_2163 | -
Glycolate:oxygen 2-oxidoreductase | hydrogen peroxide + glyoxylate <=> glycolate + dioxygen | intracellular | 1.1.3.-, 1.1.3.15 | Cyagr_2161 or Cyagr_2163 | -
2-Phosphoglycolate phosphohydrolase | H2O + 2-phosphonatoglycolate(3-) <=> glycolate + phosphate | intracellular | 3.1.3.18 | Cyagr_1626 | -
glycolate:NADP+ oxidoreductase | H(+) + NADPH + glyoxylate <=> glycolate + NADP(+) | intracellular | 1.1.1.26, 1.1.1.79 | Cyagr_2161 or Cyagr_2163 | -
glycolate:acceptor 2-oxidoreductase | AH2 + glyoxylate <=> glycolate + an oxidized electron acceptor | intracellular | 1.1.99.14 | Cyagr_2161 or Cyagr_2163 | -
D-Ribulose 1,5-bisphosphate oxygenase | 2 H(+) + 3-phospho-D-glycerate + 2-phosphonatoglycolate(3-) <=> D-ribulose 1,5-bisphosphate(4-) + dioxygen | intracellular | 4.1.1.-, 4.1.1.39 | Cyagr_0013 or Cyagr_0014 or Cyagr_2007 or Cyagr_2245 or Cyagr_2374 | -
hydrogen-peroxide:hydrogen-peroxide oxidoreductase | 2 H2O + dioxygen <=> 2 hydrogen peroxide | intracellular | 1.11.1.21, 1.11.1.6 | Cyagr_0788 | -
4-hydroxy-2-oxoglutarate glyoxylate-lyase (pyruvate-forming) | pyruvate + glyoxylate <=> 4-hydroxy-2-oxoglutarate(2-) | intracellular | 4.1.1.3, 4.1.2.14, 4.1.3.16 | Cyagr_1881 | -
ATP:(R)-glycerate 3-phosphotransferase | H(+) + 3-phospho-D-glycerate + ADP <=> D-glycerate + ATP | intracellular | 2.7.1.31 | Cyagr_0718 | -